Bacteroides_caccae (ChildrenGutMicrobialGEMs): Nicotinate and nicotinamide metabolism
Organism: Bacteroides caccae
12 reactions.

- L-Aspartate + O2 -> H+ + Iminoaspartate + H2O2 in the cytosol. L-aspartate oxidase (EC 1.4.3.16), no gene assigned.
- Iminoaspartate + Glycerone-phosphate -> H+ + 2 H2O + Phosphate + Quinolinate in the cytosol. quinolinate synthase (EC 2.5.1.72), no gene assigned.
- 2 H+ + Quinolinate + PRPP -> PPi + CO2 + Nicotinate ribonucleotide in the cytosol. Nicotinate-nucleotide:pyrophosphate phosphoribosyltransferase (EC 2.4.2.19), no gene assigned.
- ATP + Nicotinate ribonucleotide <-> PPi + Deamido-NAD in the cytosol. ATP:nicotinamide-nucleotide adenylyltransferase (EC 2.7.7.1), no gene assigned.
- ATP + NH3 + Deamido-NAD -> PPi + NAD + AMP in the cytosol. Deamino-NAD+:ammonia ligase (AMP-forming) (EC 6.3.1.5), no gene assigned.
- ATP + H2O + L-Glutamine + Deamido-NAD -> PPi + NAD + L-Glutamate + AMP in the cytosol. Deamido-NAD+:L-glutamine amido-ligase (AMP-forming) (EC 6.3.5.1), no gene assigned.
- H2O + Nicotinate ribonucleotide -> H+ + Phosphate + Nicotinate D-ribonucleoside in the cytosol. Nicotinate D-ribonucleotide phosphohydrolase (EC 3.1.3.5), no gene assigned.
- Phosphate + Nicotinate D-ribonucleoside <-> Ribose 1-phosphate + Niacin in the cytosol. Nicotinate D-ribonucleoside:orthophosphate ribosyltransferase (EC 2.4.2.1), no gene assigned.
- PPi + Nicotinate ribonucleotide <-> H+ + PRPP + Niacin in the cytosol. Nicotinate D-ribonucleotide:pyrophosphate phosphoribosyltransferase (EC 2.4.2.11), no gene assigned.
- Phosphate + N-Ribosylnicotinamide <-> Ribose 1-phosphate + Nicotinamide in the cytosol. N-Ribosylnicotinamide:orthophosphate ribosyltransferase (EC 2.4.2.1), no gene assigned.
- H2O + Nicotinamide ribonucleotide -> H+ + Phosphate + N-Ribosylnicotinamide in the cytosol. Nicotinamide ribonucleotide phosphohydrolase (EC 3.1.3.5), no gene assigned.
- ATP + NAD <-> ADP + NADP in the cytosol. ATP:NAD+ 2'-phosphotransferase (EC 2.7.1.23), no gene assigned.